One subsystem of Automatically generated model for Zebrafish-Liver-het - Zebrafish-Liver-het (SimonLammmm/ad-pd-retinoid), a genome-scale metabolic model of an organism or community that the file does not name: 3 reactions.
The model file names no subsystems; reactions are grouped by the subsystem or pathway that their identifiers have in BiGG, VMH, KEGG or MetaCyc, so a group may be only a fragment of its pathway.

- ATP + L-Glutamate => ADP + Phosphate in the cytoplasm. Tetrahydrofolyl-[Glu](n):L-glutamate gamma-ligase (ADP-forming) [cytosol] (EC 6.3.2.17), no gene assigned.
- 2 NADH + 2 H+ + Folate => 2 NAD+ + 5,6,7,8-Tetrahydrofolate in the cytoplasm. 5,6,7,8-tetrahydrofolate:NAD+ oxidoreductase [cytosol] (EC 1.5.1.3), no gene assigned.
- 2 NADP+ + 5,6,7,8-Tetrahydrofolate => 2 NADPH + 2 H+ + Folate in the cytoplasm. 5,6,7,8-tetrahydrofolate:NADP+ oxidoreductase [cytosol] (EC 1.5.1.3), no gene assigned.

Subsystem: Folate biosynthesis